RAW264_7_without metabolites (mabouelkheirdepauw/modelwithoutmetabolites): Glutamate metabolism
Organism: Mus musculus
11 reactions and 14 genes.

1. L-alanine transaminase (ALATA_L), EC 2.6.1.2
   2-Oxoglutarate + L-Alanine <-> L-Glutamate + Pyruvate  (cytoplasm)
   Genes: (Gpt) or (Gpt2)

2. Glutamine synthetase (GLNS), EC 6.3.1.2
   ATP + L-Glutamate + Ammonium -> ADP + L-Glutamine + H+ + Phosphate  (cytoplasm)
   Genes: (Glul) or (Lgsn)

3. Glutamate Decarboxylase (GLUDC), EC 4.1.1.15
   L-Glutamate + H+ -> 4-Aminobutanoate + CO2  (cytoplasm)
   Genes: (Gad1) or (Gad2) or (Gad1)

4. Glutaminase (mitochondrial) (GLUNm), EC 1.4.1.13, 1.4.7.1, 3.5.1.2
   L-Glutamine + H2O -> L-Glutamate + Ammonium  (mitochondrion)
   Genes: (Gls) or (Gls2) or (Gls2)

5. 4-aminobutyrate transaminase, reversible (mitochondrial) (ABTArm), EC 2.6.1.19
   4-Aminobutanoate + 2-Oxoglutarate <-> L-Glutamate + Succinic semialdehyde  (mitochondrion)
   Genes: (Abat) or (Abat)

6. GLUDxm
   L-Glutamate + H2O + Nicotinamide adenine dinucleotide <-> 2-Oxoglutarate + H+ + Nicotinamide adenine dinucleotide - reduced + Ammonium  (mitochondrion)
   Genes: (S0001) or (Glud1)

7. Glutamate dehydrogenase (NADP), mitochondrial (GLUDym), EC 1.4.1.13, 1.4.1.3, 1.4.1.4
   L-Glutamate + H2O + Nicotinamide adenine dinucleotide phosphate <-> 2-Oxoglutarate + H+ + Nicotinamide adenine dinucleotide phosphate - reduced + Ammonium  (mitochondrion)
   Genes: (S0001) or (Glud1)

8. Succinate-semialdehyde:NAD+ oxidoreductase, mitochondria (SSALxm), EC 1.2.1.16, 1.2.1.24
   H2O + Nicotinamide adenine dinucleotide + Succinic semialdehyde -> 2 H+ + Nicotinamide adenine dinucleotide - reduced + Succinate  (mitochondrion)
   Genes: (Aldh5a1) or (Aldh5a1)

9. GTHO
   Oxidized glutathione + H+ + Nicotinamide adenine dinucleotide phosphate - reduced -> 2 Reduced glutathione + Nicotinamide adenine dinucleotide phosphate  (cytoplasm)
   Genes: Gsr

10. Glutathione oxidoreductase (GTHOm), EC 1.8.1.7
   Oxidized glutathione + H+ + Nicotinamide adenine dinucleotide phosphate - reduced -> 2 Reduced glutathione + Nicotinamide adenine dinucleotide phosphate  (mitochondrion)
   Genes: Gsr

11. 1 pyrroline 5 carboxylate dehydrogenase  mitochondrial (P5CDm), EC 1.2.1.88, 1.5.1.12
   1-Pyrroline-5-carboxylate + 2 H2O + Nicotinamide adenine dinucleotide -> L-Glutamate + H+ + Nicotinamide adenine dinucleotide - reduced  (mitochondrion)
   Genes: (Aldh4a1) or (Aldh4a1)

Genes: Abat, Gpt, Gpt2, Glul, Lgsn, Gad1, Gad2, S0001, Glud1, Gls, Gls2, Gsr, Aldh4a1, Aldh5a1